Cardiolipin Biosynthesis CL(i-13:0/a-13:0/i-20:0/a-21:0) (SMP0055519, PW056436)

Organism: Homo sapiens
Category: Disease

Description
Cardiolipin (CL) is an important component of the inner mitochondrial membrane where it constitutes about 20% of the total lipid composition. It is essential for the optimal function of numerous enzymes that are involved in mitochondrial energy metabolism. (Wikipedia) Cardiolipin biosynthesis occurs mainly in the mitochondria, but there also exists an alternative synthesis route for CDP-diacylglycerol that takes place in the endoplasmic reticulum. This second route may supplement this pathway. All membrane-localized enzymes are coloured dark green in the image. First, dihydroxyacetone phosphate (or glycerone phosphate) from glycolysis is used by the cytosolic enzyme glycerol-3-phosphate dehydrogenase [NAD(+)] to synthesize sn-glycerol 3-phosphate. Second, the mitochondrial outer membrane enzyme glycerol-3-phosphate acyltransferase esterifies an acyl-group to the sn-1 position of sn-glycerol 3-phosphate to form 1-acyl-sn-glycerol 3-phosphate (lysophosphatidic acid or LPA). Third, the enzyme 1-acyl-sn-glycerol-3-phosphate acyltransferase converts LPA into phosphatidic acid (PA or 1,2-diacyl-sn-glycerol 3-phosphate) by esterifying an acyl-group to the sn-2 position of the glycerol backbone. PA is then transferred to the inner mitochondrial membrane to continue cardiolipin synthesis. Fourth, magnesium-dependent phosphatidate cytidylyltransferase catalyzes the conversion of PA into CDP-diacylglycerol. Fifth, CDP-diacylglycerol--glycerol-3-phosphate 3-phosphatidyltransferase synthesizes phosphatidylglycerophosphate (PGP). Sixth, phosphatidylglycerophosphatase and protein-tyrosine phosphatase dephosphorylates PGP to form phosphatidylglycerol (PG). Last, cardiolipin synthase catalyzes the synthesis of cardiolipin by transferring a phosphatidyl group from a second CDP-diacylglycerol to PG. It requires a divalent metal cation cofactor. Newly synthesized cardiolipins undergo remodeling, a process carried out by the enzyme tafazzin. A mutated tafazzin gene disrupts this post-synthetic remodeling and causes Barth syndrome (BTHS), an X-linked human disease (PMID: 16973164). BTHS patients seem to lack acyl specificity and consequently, many potential cardiolipin species can exist (PMID: 16226238).

Steps
1. NADH + Dihydroxyacetone phosphate + Hydrogen Ion => NAD + Glycerol 3-phosphate; enzyme: Glycerol-3-phosphate dehydrogenase [NAD(+)], cytoplasmic (GPD1)
2. Isotridecanoyl-CoA + Glycerol 3-phosphate => Coenzyme A + LPA(i-13:0/0:0); enzyme: Glycerol-3-phosphate acyltransferase 1, mitochondrial (GPAM)
3. Anteisotridecanoyl-CoA + LPA(i-13:0/0:0) => Coenzyme A + PA(i-13:0/a-13:0); enzyme: 1-acyl-sn-glycerol-3-phosphate acyltransferase epsilon (AGPAT5)
4. Cytidine triphosphate + PA(i-13:0/a-13:0) => CDP-DG(i-13:0/a-13:0) + Pyrophosphate; enzyme: Phosphatidate cytidylyltransferase 2 (CDS2); EC 2.7.7.41
5. CDP-DG(i-13:0/a-13:0) + Glycerol 3-phosphate => Cytidine monophosphate + PGP(i-13:0/a-13:0); enzyme: CDP-diacylglycerol--glycerol-3-phosphate 3-phosphatidyltransferase, mitochondrial (PGS1); EC 2.7.8.5
6. PGP(i-13:0/a-13:0) + Water => PG(i-13:0/a-13:0) + Phosphate; enzyme: Phosphatidylglycerophosphatase and protein-tyrosine phosphatase 1 (PTPMT1)
7. CDP-DG(i-20:0/a-21:0) + PG(i-13:0/a-13:0) => Cytidine monophosphate + CL(i-13:0/a-13:0/i-20:0/a-21:0); enzyme: Cardiolipin synthase (CRLS1)

Linked pathways
Glycolysis via Dihydroxyacetone phosphate

Proteins
Phosphatidate cytidylyltransferase 2 (CDS2, O95674); Cardiolipin synthase (CRLS1, Q9UJA2); CDP-diacylglycerol--glycerol-3-phosphate 3-phosphatidyltransferase, mitochondrial (PGS1, Q32NB8); Glycerol-3-phosphate acyltransferase 1, mitochondrial (GPAM, Q9HCL2); Glycerol-3-phosphate dehydrogenase [NAD(+)], cytoplasmic (GPD1, P21695); Phosphatidylglycerophosphatase and protein-tyrosine phosphatase 1 (PTPMT1, Q8WUK0); 1-acyl-sn-glycerol-3-phosphate acyltransferase epsilon (AGPAT5, Q9NUQ2)

Metabolites
Anteisotridecanoyl-CoA; CDP-DG(i-13:0/a-13:0); CDP-DG(i-20:0/a-21:0); CL(i-13:0/a-13:0/i-20:0/a-21:0); Coenzyme A; Cytidine monophosphate; Cytidine triphosphate; Dihydroxyacetone phosphate; Glycerol 3-phosphate; Hydrogen Ion; Isotridecanoyl-CoA; LPA(i-13:0/0:0); NAD; NADH; PA(i-13:0/a-13:0); PG(i-13:0/a-13:0); PGP(i-13:0/a-13:0); Phosphate; Pyrophosphate; Water

References
PMID 16678169, PMID 21173190, PMID 22409430, PMID 18238778, PMID 16460752, PMID 24549054, PMID 7772607, PMID 14702039, PMID 17974005